Erysipelothrix_rhusiopathiae_SY1027_SEED_model (LuisSoares/MMinte): Fatty acid biosynthesis
Organism: Erysipelothrix rhusiopathiae SY1027
4 reactions and 2 genes.
The model file names no subsystems; reactions are grouped by the subsystem or pathway that their identifiers have in BiGG, VMH, KEGG or MetaCyc, so a group may be only a fragment of its pathway.

1. Palmitate:CoA ligase (AMP-forming), EC 6.2.1.3
   ATP + CoA + Palmitate => PPi + AMP + H+ + Palmitoyl-CoA  (cytosol_0)
   Genes: fig|1313290.3.peg.1604

2. fatty-acyl-ACP hydrolase, EC 3.1.2.14
   ACP + ocdca => H2O + Octadecanoyl-ACP  (cytosol_0)
   Genes: unknown gene

3. FabH, EC 2.3.1.180
   Acetoacetyl-ACP + CO2 + CoA => Malonyl-acyl-carrierprotein- + Acetyl-CoA  (cytosol_0)
   Genes: unknown gene

4. Acetyl-CoA:carbon-dioxide ligase (ADP-forming), EC 6.4.1.2
   ATP + Acetyl-CoA + H2CO3 <=> ADP + Phosphate + H+ + Malonyl-CoA  (cytosol_0)
   Genes: fig|1313290.3.peg.318